AGORA2 Acinetobacter baumannii ABNIH22: Purine synthesis
Organism: Acinetobacter baumannii ABNIH22
12 reactions and 11 genes.

reaction | equation | compartment | EC | gene rule | PMID
ADSL1r: adenylsuccinate lyase | N6-(1,2-Dicarboxyethyl)-AMP <-> AMP + Fumarate | cytosol | 4.3.2.2 | ABNIH22_RS29520 | -
ADSL2r: adenylosuccinate lyase | (S)-2-[5-Amino-1-(5-phospho-D-ribosyl)imidazole-4-carboxamido]succinate <-> 5-Amino-1-(5-Phospho-D-ribosyl)imidazole-4-carboxamide + Fumarate | cytosol | 4.3.2.2 | ABNIH22_RS29520 | -
AICART: Phosphoribosylaminoimidazolecarboxamide Formyltransferase | 10-Formyltetrahydrofolate + 5-Amino-1-(5-Phospho-D-ribosyl)imidazole-4-carboxamide <-> 5-Formamido-1-(5-phospho-D-ribosyl)imidazole-4-carboxamide + 5,6,7,8-Tetrahydrofolate | cytosol | 2.1.2.3 | 1094486.3.647_12.peg | -
IMPC: IMP Cyclohydrolase | H2O + IMP <-> 5-Formamido-1-(5-phospho-D-ribosyl)imidazole-4-carboxamide | cytosol | 2.1.2.3, 3.5.4.10 | 1094486.3.647_12.peg | -
GLUPRT: Glutamine Phosphoribosyldiphosphate Amidotransferase | L-glutamine + H2O + 5-Phospho-alpha-D-ribose 1-diphosphate -> L-glutamate + Diphosphate + 5-Phospho-beta-D-ribosylamine | cytosol | 2.4.2.14 | 1094486.3.2910.peg | -
PRAGS: phosphoribosylglycinamide synthetase | ATP + Glycine + 5-Phospho-beta-D-ribosylamine -> ADP + N1-(5-Phospho-D-ribosyl)glycinamide + H+ + phosphate | cytosol | 6.3.4.13 | 1094486.3.646.peg | -
GARFTi: phosphoribosylglycinamide formyltransferase, irreversible | 10-Formyltetrahydrofolate + N1-(5-Phospho-D-ribosyl)glycinamide -> N2-Formyl-N1-(5-phospho-D-ribosyl)glycinamide + H+ + 5,6,7,8-Tetrahydrofolate | cytosol | 2.1.2.2 | 1094486.3.1695_4.peg or 1094486.3.1715_3.peg | -
PRFGS: Phosphoribosylformylglycinamidine Synthase | ATP + N2-Formyl-N1-(5-phospho-D-ribosyl)glycinamide + L-glutamine + H2O -> ADP + 2-(Formamido)-N1-(5-phospho-D-ribosyl)acetamidine + L-glutamate + H+ + phosphate | cytosol | 6.3.5.3 | 1094486.3.18_5_6.peg or 1094486.3.18_5_6.peg | -
PRAIS: phosphoribosylaminoimidazole synthase | ATP + 2-(Formamido)-N1-(5-phospho-D-ribosyl)acetamidine -> ADP + 5-amino-1-(5-phospho-D-ribosyl)imidazole + 2 H+ + phosphate | cytosol | 6.3.3.1 | 1094486.3.1714_8.peg | -
AIRC4: Phosphoribosylaminoimidazole carboxylase | 5-amino-1-(5-phospho-D-ribosyl)imidazole + ATP + Bicarbonate -> 5-amino-1-(5-phospho-D-ribosyl)imidazole-4-carboxylate + ADP + H+ + phosphate | cytosol | 4.1.1.21 | 1094486.3.3502_9.peg | -
PRASCSi: phosphoribosylaminoimidazolesuccinocarboxamide synthase | 5-amino-1-(5-phospho-D-ribosyl)imidazole-4-carboxylate + L-aspartate + ATP -> (S)-2-[5-Amino-1-(5-phospho-D-ribosyl)imidazole-4-carboxamido]succinate + ADP + H+ + phosphate | cytosol | 6.3.2.6 | 1094486.3.505_10.peg | -
GART: GAR transformylase-T | ATP + Formate + N1-(5-Phospho-D-ribosyl)glycinamide -> ADP + N2-Formyl-N1-(5-phospho-D-ribosyl)glycinamide + H+ + phosphate | cytosol | 2.1.2.- | ABNIH22_RS28865 | -